# Microbial metabolism in diverse environments - Roseburia faecis
KEGG pathway rfc01120
Organism: Roseburia faecis (Prokaryotes > Bacteria > Clostridia > Roseburia)
Projected from a reference pathway through KEGG orthologs, so not all of it need apply to this organism.
Class: Pathway map

Pentose phosphate pathway, non-oxidative phase, fructose-6P => ribose-5P (module M00007, complete in this genome):
1) D-Fructose 6-phosphate + D-Glyceraldehyde 3-phosphate <=> D-Erythrose 4-phosphate + D-Xylulose 5-phosphate (R01067, EC 2.2.1.1). Catalysed by transketolase: ACIRUI_10625, ACIRUI_10630, ACIRUI_13545, ACIRUI_13550, ACIRUI_13575, ACIRUI_13750, ACIRUI_13755.
2) D-Erythrose 4-phosphate + D-Fructose 6-phosphate <=> Sedoheptulose 7-phosphate + D-Glyceraldehyde 3-phosphate. Sedoheptulose 7-phosphate + D-Glyceraldehyde 3-phosphate <=> D-Erythrose 4-phosphate + D-Fructose 6-phosphate (R08575, EC 2.2.1.2). Catalysed by transaldolase: fsa (ACIRUI_10635).
3) Sedoheptulose 7-phosphate + D-Glyceraldehyde 3-phosphate <=> D-Ribose 5-phosphate + D-Xylulose 5-phosphate (R01641, EC 2.2.1.1). Catalysed by transketolase: ACIRUI_10625, ACIRUI_10630, ACIRUI_13545, ACIRUI_13550, ACIRUI_13575, ACIRUI_13750, ACIRUI_13755.
4) D-Xylulose 5-phosphate <=> D-Ribulose 5-phosphate. D-Ribulose 5-phosphate <=> D-Xylulose 5-phosphate (R01529, EC 5.1.3.1). Catalysed by ribulose-phosphate 3-epimerase: rpe (ACIRUI_00335), ACIRUI_07000.
5) D-Ribulose 5-phosphate <=> D-Ribose 5-phosphate. D-Ribose 5-phosphate <=> D-Ribulose 5-phosphate (R01056, EC 5.3.1.6). Catalysed by ribose 5-phosphate isomerase B: rpiB (ACIRUI_06315).

Phosphate acetyltransferase-acetate kinase pathway, acetyl-CoA => acetate (module M00579, complete in this genome):
1) Acetyl-CoA <=> Acetyl phosphate. Acetyl-CoA + Orthophosphate <=> CoA + Acetyl phosphate (R00230, EC 2.3.1.8). Catalysed by phosphate acetyltransferase: pta (ACIRUI_06260).
2) Acetyl phosphate <=> Acetate. ATP + Acetate <=> ADP + Acetyl phosphate (R00315, EC 2.7.2.1). Catalysed by acetate kinase: ACIRUI_01430.

Reductive pentose phosphate cycle (Calvin cycle) (module M00165, partly present):
1) CO2 + D-Ribulose 1,5-bisphosphate <=> 3-Phospho-D-glycerate. Reaction R00024. No gene is listed for this step.
2) 3-Phospho-D-glycerate <=> 3-Phospho-D-glyceroyl phosphate. ATP + 3-Phospho-D-glycerate <=> ADP + 3-Phospho-D-glyceroyl phosphate (R01512, EC 2.7.2.3). Catalysed by phosphoglycerate kinase: ACIRUI_00585.
3) 3-Phospho-D-glyceroyl phosphate <=> D-Glyceraldehyde 3-phosphate. D-Glyceraldehyde 3-phosphate + Orthophosphate + NAD+ <=> 3-Phospho-D-glyceroyl phosphate + NADH + H+ (R01061, EC 1.2.1.12). Catalysed by glyceraldehyde 3-phosphate dehydrogenase (phosphorylating): gap (ACIRUI_00580).
4) D-Glyceraldehyde 3-phosphate <=> Glycerone phosphate (R01015, EC 5.3.1.1). Catalysed by triosephosphate isomerase (TIM): tpiA (ACIRUI_00590).
5) D-Glyceraldehyde 3-phosphate + Glycerone phosphate <=> D-Fructose 1,6-bisphosphate. D-Fructose 1,6-bisphosphate <=> Glycerone phosphate + D-Glyceraldehyde 3-phosphate (R01068, EC 4.1.2.13). Catalysed by fructose-bisphosphate aldolase, class II: fba (ACIRUI_07200).
6) D-Fructose 1,6-bisphosphate <=> D-Fructose 6-phosphate. D-Fructose 1,6-bisphosphate + H2O <=> D-Fructose 6-phosphate + Orthophosphate (R00762, EC 3.1.3.11). Catalysed by fructose-1,6-bisphosphatase III: ACIRUI_05065.
7) D-Fructose 6-phosphate + D-Glyceraldehyde 3-phosphate <=> D-Erythrose 4-phosphate + D-Xylulose 5-phosphate. Reaction R01067 (ACIRUI_10625, ACIRUI_10630, ACIRUI_13545, ACIRUI_13550, ACIRUI_13575, ACIRUI_13750, ACIRUI_13755), as in step 1 of module M00007.
8) D-Erythrose 4-phosphate + Glycerone phosphate <=> Sedoheptulose 1,7-bisphosphate. Sedoheptulose 1,7-bisphosphate <=> Glycerone phosphate + D-Erythrose 4-phosphate (R01829, EC 4.1.2.13). Catalysed by fructose-bisphosphate aldolase, class II: fba.
9) From the product of step 7: D-Erythrose 4-phosphate + D-Fructose 6-phosphate <=> Sedoheptulose 7-phosphate + D-Glyceraldehyde 3-phosphate. Reaction R08575 (fsa), as in step 2 of module M00007.
10) From the product of step 8: Sedoheptulose 1,7-bisphosphate <=> Sedoheptulose 7-phosphate. Reaction R01845. No gene is listed for this step.
11) Sedoheptulose 7-phosphate + D-Glyceraldehyde 3-phosphate <=> D-Ribose 5-phosphate + D-Xylulose 5-phosphate. Reaction R01641 (ACIRUI_10625, ACIRUI_10630, ACIRUI_13545, ACIRUI_13550, ACIRUI_13575, ACIRUI_13750, ACIRUI_13755), as in step 3 of module M00007.
12) D-Ribose 5-phosphate <=> D-Ribulose 5-phosphate. Reaction R01056 (rpiB), as in step 5 of module M00007.
13) From the product of step 11: D-Xylulose 5-phosphate <=> D-Ribulose 5-phosphate. Reaction R01529 (rpe, ACIRUI_07000), as in step 4 of module M00007.
14) D-Ribulose 5-phosphate <=> D-Ribulose 1,5-bisphosphate. Reaction R01523. No gene is listed for this step.

Pentose phosphate pathway (Pentose phosphate cycle) (module M00004, partly present):
1) beta-D-Glucose 6-phosphate <=> D-Glucono-1,5-lactone 6-phosphate. Reaction R02736 or R10907. No gene is listed for this step.
2) D-Glucono-1,5-lactone 6-phosphate <=> 6-Phospho-D-gluconate. Reaction R02035. No gene is listed for this step.
3) 6-Phospho-D-gluconate <=> D-Ribulose 5-phosphate. Reaction R01528 or R10221. No gene is listed for this step.
4) D-Ribulose 5-phosphate <=> D-Xylulose 5-phosphate. Reaction R01529 (rpe, ACIRUI_07000), as in step 4 of module M00007.
5) From the product of step 3: D-Ribulose 5-phosphate <=> D-Ribose 5-phosphate. Reaction R01056 (rpiB), as in step 5 of module M00007.
6) D-Ribose 5-phosphate + D-Xylulose 5-phosphate <=> Sedoheptulose 7-phosphate + D-Glyceraldehyde 3-phosphate. Reaction R01641 (ACIRUI_10625, ACIRUI_10630, ACIRUI_13545, ACIRUI_13550, ACIRUI_13575, ACIRUI_13750, ACIRUI_13755), as in step 3 of module M00007.
7) Sedoheptulose 7-phosphate + D-Glyceraldehyde 3-phosphate <=> D-Erythrose 4-phosphate + D-Fructose 6-phosphate. Reaction R08575 (fsa), as in step 2 of module M00007.
8) D-Erythrose 4-phosphate + D-Xylulose 5-phosphate <=> D-Fructose 6-phosphate + D-Glyceraldehyde 3-phosphate. Reaction R01067 (ACIRUI_10625, ACIRUI_10630, ACIRUI_13545, ACIRUI_13550, ACIRUI_13575, ACIRUI_13750, ACIRUI_13755), as in step 1 of module M00007.
9) D-Fructose 6-phosphate <=> alpha-D-Glucose 6-phosphate. alpha-D-Glucose 6-phosphate <=> D-Fructose 6-phosphate (R13199, EC 5.3.1.9). Catalysed by glucose-6-phosphate isomerase: ACIRUI_09840.
10) alpha-D-Glucose 6-phosphate <=> beta-D-Glucose 6-phosphate (R02739, EC 5.3.1.9). Catalysed by glucose-6-phosphate isomerase: ACIRUI_09840.

Further reactions:
* Fumarate <=> (S)-Malate. (S)-Malate <=> Fumarate + H2O (R01082, EC 4.2.1.2). Catalysed by fumarate hydratase subunit alpha: ACIRUI_11495; fumarate hydratase subunit beta: ACIRUI_11500.
* Acetoacetyl-CoA <=> Acetyl-CoA. 2 Acetyl-CoA <=> CoA + Acetoacetyl-CoA (R00238, EC 2.3.1.9). Catalysed by acetyl-CoA C-acetyltransferase: ACIRUI_07820.
* 4-Hydroxy-2-oxopentanoate <=> Pyruvate + Acetaldehyde. Acetaldehyde + Pyruvate <=> 4-Hydroxy-2-oxopentanoate (R00750, EC 4.1.3.39). Catalysed by 4-hydroxy 2-oxovalerate aldolase: ACIRUI_00775.
* Acetyl-CoA <=> Pyruvate. 2 Reduced ferredoxin + Acetyl-CoA + CO2 + 2 H+ <=> 2 Oxidized ferredoxin + Pyruvate + CoA (R01196, EC 1.2.7.1). Catalysed by pyruvate-ferredoxin/flavodoxin oxidoreductase: nifJ (ACIRUI_05000).
* Acetyl-CoA <=> Pyruvate. Pyruvate + CoA + Oxidized flavodoxin <=> Acetyl-CoA + CO2 + Reduced flavodoxin (R10866, EC 1.2.8.1). Catalysed by pyruvate-ferredoxin/flavodoxin oxidoreductase: nifJ.
* Pyruvate <=> Phosphoenolpyruvate. ATP + Pyruvate + Orthophosphate <=> AMP + Phosphoenolpyruvate + Diphosphate (R00206, EC 2.7.9.1). Catalysed by pyruvate, orthophosphate dikinase: ppdK (ACIRUI_04770).
* 2-Oxoglutarate <=> Isocitrate. Isocitrate + NADP+ <=> 2-Oxoglutarate + CO2 + NADPH + H+ (R00267, EC 1.1.1.42). Catalysed by isocitrate dehydrogenase: ACIRUI_03505.
* Oxaloacetate + Acetyl-CoA <=> Citrate. Citrate + CoA <=> Acetyl-CoA + H2O + Oxaloacetate (R00351, EC 2.3.3.3, 2.3.3.5). Catalysed by 2-methylcitrate synthase: ACIRUI_05505; citrate (Re)-synthase: ACIRUI_03515.
* Isocitrate <=> Oxalosuccinate. Isocitrate + NADP+ <=> Oxalosuccinate + NADPH + H+ (R01899, EC 1.1.1.42). Catalysed by isocitrate dehydrogenase: ACIRUI_03505.
* Oxalosuccinate <=> 2-Oxoglutarate. Oxalosuccinate <=> 2-Oxoglutarate + CO2 (R00268, EC 1.1.1.42). Catalysed by isocitrate dehydrogenase: ACIRUI_03505.
* 2-Oxoglutarate <=> L-Glutamate. L-Glutamate + NADP+ + H2O <=> 2-Oxoglutarate + Ammonia + NADPH + H+ (R00248, EC 1.4.1.13, 1.4.1.4). Catalysed by glutamate dehydrogenase (NADP+): gdhA (ACIRUI_09385); glutamate synthase (NADPH) large chain: gltB (ACIRUI_01865); glutamate synthase (NADPH) small chain: ACIRUI_01870, gltA (ACIRUI_04495).
* Glycine <=> L-Serine. 5,10-Methylenetetrahydrofolate + Glycine + H2O <=> Tetrahydrofolate + L-Serine (R00945, EC 2.1.2.1). Catalysed by glycine hydroxymethyltransferase: glyA (ACIRUI_15825).
* D-Glycerate <=> 2-Phospho-D-glycerate. D-Glycerate + ATP <=> 2-Phospho-D-glycerate + ADP (R08572, EC 2.7.1.165). Catalysed by glycerate 2-kinase: ACIRUI_12520.
* 2-Phospho-D-glycerate <=> Phosphoenolpyruvate. 2-Phospho-D-glycerate <=> Phosphoenolpyruvate + H2O (R00658, EC 4.2.1.11). Catalysed by enolase 1/2/3: ACIRUI_00620, eno (ACIRUI_06450).
* (3S)-3-Hydroxyadipyl-CoA <=> 3-Oxoadipyl-CoA. (3S)-3-Hydroxyadipyl-CoA + NAD+ <=> 3-Oxoadipyl-CoA + NADH + H+ (R06941, EC 1.1.1.157). Catalysed by 3-hydroxybutyryl-CoA dehydrogenase: ACIRUI_07815.
* Formate + Tetrahydrofolate <=> 10-Formyltetrahydrofolate. Tetrahydrofolate + Formate + ATP <=> ADP + Orthophosphate + 10-Formyltetrahydrofolate (R00943, EC 6.3.4.3). Catalysed by formate--tetrahydrofolate ligase: ACIRUI_03450.
* 10-Formyltetrahydrofolate <=> 5,10-Methenyltetrahydrofolate. 5,10-Methenyltetrahydrofolate + H2O <=> 10-Formyltetrahydrofolate + H+ (R01655, EC 3.5.4.9). Catalysed by methylenetetrahydrofolate dehydrogenase (NADP+) / methenyltetrahydrofolate cyclohydrolase: folD (ACIRUI_03445).
* 5,10-Methenyltetrahydrofolate <=> 5,10-Methylenetetrahydrofolate. 5,10-Methylenetetrahydrofolate + NADP+ <=> 5,10-Methenyltetrahydrofolate + NADPH (R01220, EC 1.5.1.5). Catalysed by methylenetetrahydrofolate dehydrogenase (NADP+) / methenyltetrahydrofolate cyclohydrolase: folD.
* 5,10-Methylenetetrahydrofolate <=> 5-Methyltetrahydrofolate. 5-Methyltetrahydrofolate + NAD+ <=> 5,10-Methylenetetrahydrofolate + NADH + H+ (R07168, EC 1.5.1.54). Catalysed by methylenetetrahydrofolate reductase (NADH): metF (ACIRUI_01670), metF (ACIRUI_11830).
* L-Aspartate <=> 4-Phospho-L-aspartate. ATP + L-Aspartate <=> ADP + 4-Phospho-L-aspartate (R00480, EC 2.7.2.4). Catalysed by aspartate kinase: ACIRUI_08815.
* 4-Phospho-L-aspartate <=> L-Aspartate 4-semialdehyde. L-Aspartate 4-semialdehyde + Orthophosphate + NADP+ <=> 4-Phospho-L-aspartate + NADPH + H+ (R02291, EC 1.2.1.11). Catalysed by aspartate-semialdehyde dehydrogenase: asd (ACIRUI_03765).
* L-Ribulose 5-phosphate <=> D-Xylulose 5-phosphate (R05850, EC 5.1.3.4). Catalysed by L-ribulose-5-phosphate 4-epimerase: ACIRUI_12850.
* D-Fructose 6-phosphate <=> D-Fructose 1,6-bisphosphate. ATP + D-Fructose 6-phosphate <=> ADP + D-Fructose 1,6-bisphosphate (R00756, EC 2.7.1.11). Catalysed by 6-phosphofructokinase 1: pfkA (ACIRUI_16200); ATP-dependent phosphofructokinase / diphosphate-dependent phosphofructokinase: ACIRUI_05145, ACIRUI_13730.
* Oxaloacetate <=> Phosphoenolpyruvate. ATP + Oxaloacetate <=> ADP + Phosphoenolpyruvate + CO2 (R00341, EC 4.1.1.49). Catalysed by phosphoenolpyruvate carboxykinase (ATP): pckA (ACIRUI_00355).
* Sulfate <=> Adenylyl sulfate. ATP + Sulfate <=> Diphosphate + Adenylyl sulfate (R00529, EC 2.7.7.4). Catalysed by bifunctional enzyme CysN/CysC: ACIRUI_08465; sulfate adenylyltransferase subunit 2: cysD (ACIRUI_08470).
* Adenylyl sulfate <=> 3'-Phosphoadenylyl sulfate. ATP + Adenylyl sulfate <=> ADP + 3'-Phosphoadenylyl sulfate (R00509, EC 2.7.1.25). Catalysed by adenylylsulfate kinase: cysC (ACIRUI_11615); bifunctional enzyme CysN/CysC: ACIRUI_08465.
* Sulfite <=> Hydrogen sulfide. Hydrogen sulfide + 3 NADP+ + 3 H2O <=> Sulfite + 3 NADPH + 3 H+ (R00858, EC 1.8.1.2). Catalysed by anaerobic sulfite reductase subunit C: ACIRUI_08455.
* Adenylyl sulfate <=> Sulfite. AMP + Sulfite + FAD <=> Adenylyl sulfate + FADH2 (R08553, EC 1.8.99.2). Catalysed by adenylylsulfate reductase, subunit A: ACIRUI_08480; adenylylsulfate reductase, subunit B: ACIRUI_08475.
* Acetylene <=> Ethylene. Acetylene + Reduced ferredoxin + 2 H+ + ATP + H2O <=> Ethylene + Oxidized ferredoxin + ADP + Orthophosphate (R05496, EC 1.18.6.1). Catalysed by nitrogenase iron protein NifH: ACIRUI_00490, ACIRUI_00530.
* Ethylene glycol <=> Glycolaldehyde. Ethylene glycol + NAD+ <=> Glycolaldehyde + NADH + H+ (R01781, EC 1.1.1.77). Catalysed by lactaldehyde reductase: fucO (ACIRUI_09745).
* Pyruvate <=> Phosphoenolpyruvate. ATP + Pyruvate <=> ADP + Phosphoenolpyruvate (R00200, EC 2.7.1.40). Catalysed by pyruvate kinase: pyk (ACIRUI_09460).
* Pyruvate <=> Acetyl-CoA. Acetyl-CoA + Formate <=> CoA + Pyruvate (R00212, EC 2.3.1.54). Catalysed by formate C-acetyltransferase: pflB (ACIRUI_13995).
* (S)-3-Hydroxybutanoyl-CoA <=> Acetoacetyl-CoA. (S)-3-Hydroxybutanoyl-CoA + NADP+ <=> Acetoacetyl-CoA + NADPH + H+ (R01976, EC 1.1.1.157). Catalysed by 3-hydroxybutyryl-CoA dehydrogenase: ACIRUI_07815.
* L-Glutamate <=> L-Glutamine. 2 L-Glutamate + NADP+ <=> L-Glutamine + 2-Oxoglutarate + NADPH + H+ (R00114, EC 1.4.1.13). Catalysed by glutamate synthase (NADPH) large chain: gltB; glutamate synthase (NADPH) small chain: ACIRUI_01870, gltA.
* L-Glutamate <=> L-Glutamyl-tRNA(Glu). tRNA(Glu) + L-Glutamate + ATP <=> L-Glutamyl-tRNA(Glu) + Diphosphate + AMP (R05578, EC 6.1.1.17). Catalysed by glutamyl-tRNA synthetase: gltX (ACIRUI_02390).
* L-Glutamyl-tRNA(Glu) <=> (S)-4-Amino-5-oxopentanoate. L-Glutamyl-tRNA(Glu) + NADPH + H+ <=> (S)-4-Amino-5-oxopentanoate + tRNA(Glu) + NADP+ (R04109, EC 1.2.1.70). Catalysed by glutamyl-tRNA reductase: hemA (ACIRUI_00275).
* (S)-4-Amino-5-oxopentanoate <=> 5-Aminolevulinate. 5-Aminolevulinate <=> (S)-4-Amino-5-oxopentanoate (R02272, EC 5.4.3.8). Catalysed by glutamate-1-semialdehyde 2,1-aminomutase: hemL (ACIRUI_00270).
* 5-Aminolevulinate <=> Porphobilinogen. 2 5-Aminolevulinate <=> Porphobilinogen + 2 H2O (R00036, EC 4.2.1.24). Catalysed by porphobilinogen synthase: hemB (ACIRUI_00265).
* Porphobilinogen <=> Hydroxymethylbilane. 4 Porphobilinogen + H2O <=> Hydroxymethylbilane + 4 Ammonia (R00084, EC 2.5.1.61). Catalysed by hydroxymethylbilane synthase: hemC (ACIRUI_00280).
* Hydroxymethylbilane <=> Uroporphyrinogen III. Hydroxymethylbilane <=> Uroporphyrinogen III + H2O (R03165, EC 4.2.1.75). Catalysed by uroporphyrinogen III methyltransferase / synthase: cobA (ACIRUI_00285).
* Uroporphyrinogen III <=> Precorrin 2. 2 S-Adenosyl-L-methionine + Uroporphyrinogen III <=> 2 S-Adenosyl-L-homocysteine + Precorrin 2 (R03194, EC 2.1.1.107). Catalysed by uroporphyrinogen III methyltransferase / synthase: cobA.
* 3-Phospho-D-glycerate <=> 3-Phosphonooxypyruvate. 3-Phospho-D-glycerate + NAD+ <=> 3-Phosphonooxypyruvate + NADH + H+ (R01513, EC 1.1.1.95). Catalysed by D-3-phosphoglycerate dehydrogenase / 2-oxoglutarate reductase: ACIRUI_04815.
* Glycerone phosphate <=> Methylglyoxal. Glycerone phosphate <=> Methylglyoxal + Orthophosphate (R01016, EC 4.2.3.3). Catalysed by methylglyoxal synthase: ACIRUI_03310.
* D-Fructose 6-phosphate <=> D-Erythrose 4-phosphate. D-Fructose 6-phosphate + Orthophosphate <=> Acetyl phosphate + D-Erythrose 4-phosphate + H2O (R00761, EC 4.1.2.22). Catalysed by xylulose-5-phosphate/fructose-6-phosphate phosphoketolase: ACIRUI_16385.
* D-Fructose 6-phosphate <=> D-Fructose 1,6-bisphosphate. Diphosphate + D-Fructose 6-phosphate <=> Orthophosphate + D-Fructose 1,6-bisphosphate (R00764, EC 2.7.1.90). Catalysed by ATP-dependent phosphofructokinase / diphosphate-dependent phosphofructokinase: ACIRUI_05145, ACIRUI_13730.
* D-Ribose 5-phosphate <=> 5-Phospho-alpha-D-ribose 1-diphosphate. ATP + D-Ribose 5-phosphate <=> AMP + 5-Phospho-alpha-D-ribose 1-diphosphate (R01049, EC 2.7.6.1). Catalysed by ribose-phosphate pyrophosphokinase: ACIRUI_14820.
* Glutaconyl-1-CoA <=> Crotonoyl-CoA. Glutaconyl-1-CoA <=> Crotonoyl-CoA + CO2 (R03028, EC 1.3.8.6, 7.2.4.5). Catalysed by carboxybiotin decarboxylase: ACIRUI_02865; glutaconyl-CoA/methylmalonyl-CoA decarboxylase subunit gamma: ACIRUI_02860.
* L-Serine <=> O-Acetyl-L-serine. L-Serine + Acetyl-CoA <=> O-Acetyl-L-serine + CoA (R00586, EC 2.3.1.30). Catalysed by serine O-acetyltransferase: ACIRUI_08510.
* Hydrogen sulfide + O-Acetyl-L-serine <=> Acetate + L-Cysteine. O-Acetyl-L-serine + Hydrogen sulfide <=> L-Cysteine + Acetate (R00897, EC 2.5.1.47). Catalysed by cysteine synthase: cysK (ACIRUI_13275).
* L-Serine <=> 5,10-Methylenetetrahydromethanopterin. L-Serine + 5,6,7,8-Tetrahydromethanopterin <=> 5,10-Methylenetetrahydromethanopterin + Glycine + H2O (R09099, EC 2.1.2.1). Catalysed by glycine hydroxymethyltransferase: glyA.
* 2-Phospho-D-glycerate <=> 3-Phospho-D-glycerate (R01518, EC 5.4.2.12). Catalysed by 2,3-bisphosphoglycerate-independent phosphoglycerate mutase: gpmI (ACIRUI_00600).
* alpha-D-Glucose 6-phosphate <=> beta-D-Fructose 6-phosphate (R02740, EC 5.3.1.9). Catalysed by glucose-6-phosphate isomerase: ACIRUI_09840.
* L-Aspartate 4-semialdehyde <=> (2S,4S)-4-Hydroxy-2,3,4,5-tetrahydrodipicolinate. L-Aspartate 4-semialdehyde + Pyruvate <=> (2S,4S)-4-Hydroxy-2,3,4,5-tetrahydrodipicolinate + H2O (R10147, EC 4.3.3.7). Catalysed by 4-hydroxy-tetrahydrodipicolinate synthase: dapA (ACIRUI_16410).
* Ammonia <=> L-Glutamine. ATP + L-Glutamate + Ammonia <=> ADP + Orthophosphate + L-Glutamine (R00253, EC 6.3.1.2). Catalysed by glutamine synthetase: glnA (ACIRUI_06550), ACIRUI_07195.
* 3'-Phosphoadenylyl sulfate <=> Adenylyl sulfate. 3'-Phosphoadenylyl sulfate + H2O <=> Adenylyl sulfate + Orthophosphate (R00508, EC 3.1.3.7). Catalysed by bifunctional oligoribonuclease and PAP phosphatase NrnA: ACIRUI_02795.
* Hydrogen sulfide <=> Sulfite. Sulfite + 3 NADH + 3 H+ <=> Hydrogen sulfide + 3 NAD+ + 3 H2O (R10146). Catalysed by anaerobic sulfite reductase subunit C: ACIRUI_08455.
* Nitrogen <=> Ammonia. 16 ATP + Nitrogen + 8 Reduced ferredoxin + 8 H+ + 16 H2O <=> 16 Orthophosphate + 16 ADP + 8 Oxidized ferredoxin + 2 Ammonia + Hydrogen (R05185, EC 1.18.6.1). Catalysed by nitrogenase iron protein NifH: ACIRUI_00490, ACIRUI_00530.
* Thiosulfate <=> Sulfite. Thiosulfate + Cyanide ion <=> Sulfite + Thiocyanate (R01931, EC 2.8.1.1). Catalysed by thiosulfate sulfurtransferase: ACIRUI_15480.
* Carbamoyl phosphate <=> Ammonia + CO2. ATP + Ammonia + HCO3- <=> ADP + Carbamoyl phosphate + H2O (R00150, EC 2.7.2.2). Catalysed by carbamate kinase: arcC (ACIRUI_06930).
* O-Phospho-L-serine <=> L-Serine. O-Phospho-L-serine + H2O <=> L-Serine + Orthophosphate (R00582, EC 3.1.3.3). Catalysed by phosphoserine / homoserine phosphotransferase: thrH (ACIRUI_07910); phosphoserine phosphatase: ACIRUI_13110.
* D-Fructose 1-phosphate <=> Glycerone phosphate. D-Fructose 1-phosphate <=> Glycerone phosphate + D-Glyceraldehyde (R02568, EC 4.1.2.13). Catalysed by fructose-bisphosphate aldolase, class II: fba.
* alpha-D-Glucose <=> beta-D-Glucose (R01602, EC 5.1.3.3). Catalysed by aldose 1-epimerase: ACIRUI_09515.
* beta-D-Glucose <=> beta-D-Glucose 6-phosphate. ATP + beta-D-Glucose <=> ADP + beta-D-Glucose 6-phosphate (R01600, EC 2.7.1.2). Catalysed by glucokinase: ACIRUI_09435, ACIRUI_13925.
* alpha-D-Glucose <=> alpha-D-Glucose 6-phosphate. ATP + alpha-D-Glucose <=> ADP + alpha-D-Glucose 6-phosphate (R01786, EC 2.7.1.2). Catalysed by glucokinase: ACIRUI_09435, ACIRUI_13925.
* D-Glucose 1-phosphate <=> alpha-D-Glucose 6-phosphate (R00959, EC 5.4.2.2). Catalysed by phosphoglucomutase: ACIRUI_06960, ACIRUI_15085.
* Butanoyl-CoA <=> Crotonoyl-CoA. Butanoyl-CoA + FAD <=> FADH2 + Crotonoyl-CoA (R01175, EC 1.3.8.1). Catalysed by butyryl-CoA dehydrogenase: ACIRUI_07810.
* Benzoyl phosphate <=> Benzoate. Benzoyl phosphate + H2O <=> Benzoate + Orthophosphate (R01421, EC 3.6.1.7). Catalysed by acylphosphatase: ACIRUI_09270.
* L-Homoserine <=> O-Phospho-L-homoserine. ATP + L-Homoserine <=> ADP + O-Phospho-L-homoserine (R01771, EC 2.7.1.39). Catalysed by phosphoserine / homoserine phosphotransferase: thrH.
* O-Phospho-L-homoserine <=> L-Threonine. O-Phospho-L-homoserine + H2O <=> L-Threonine + Orthophosphate (R01466, EC 4.2.3.1). Catalysed by threonine synthase: thrC (ACIRUI_03635).
* L-Threonine <=> Glycine. L-Threonine <=> Glycine + Acetaldehyde (R00751, EC 4.1.2.48). Catalysed by threonine aldolase: ACIRUI_10660.
* L-Homoserine <=> L-Aspartate 4-semialdehyde. L-Homoserine + NAD+ <=> L-Aspartate 4-semialdehyde + NADH + H+ (R01773, EC 1.1.1.3). Catalysed by homoserine dehydrogenase: ACIRUI_07085.
* L-Homoserine <=> L-Aspartate 4-semialdehyde. L-Homoserine + NADP+ <=> L-Aspartate 4-semialdehyde + NADPH + H+ (R01775, EC 1.1.1.3). Catalysed by homoserine dehydrogenase: ACIRUI_07085.
* L-Homoserine <=> O-Succinyl-L-homoserine. Succinyl-CoA + L-Homoserine <=> CoA + O-Succinyl-L-homoserine (R01777, EC 2.3.1.46). Catalysed by homoserine O-succinyltransferase/O-acetyltransferase: metA (ACIRUI_04385).
* (S)-Lactate <=> Pyruvate. (S)-Lactate + NAD+ <=> Pyruvate + NADH + H+ (R00703, EC 1.1.1.27). Catalysed by L-lactate dehydrogenase: ACIRUI_06830.
* LL-2,6-Diaminoheptanedioate <=> meso-2,6-Diaminoheptanedioate (R02735, EC 5.1.1.7). Catalysed by diaminopimelate epimerase: dapF (ACIRUI_01780).
* meso-2,6-Diaminoheptanedioate <=> L-Lysine. meso-2,6-Diaminoheptanedioate <=> L-Lysine + CO2 (R00451, EC 4.1.1.20). Catalysed by diaminopimelate decarboxylase: ACIRUI_06190.
* D-Fructose <=> D-Fructose 1-phosphate. Protein N(pi)-phospho-L-histidine + D-Fructose <=> Protein histidine + D-Fructose 1-phosphate (R03232, EC 2.7.1.202). Catalysed by fructose PTS system EIIBC or EIIC component: ACIRUI_10525.
* 2-Carboxy-2,5-dihydro-5-oxofuran-2-acetate <=> 2-Oxo-2,3-dihydrofuran-5-acetate. 2-Carboxy-2,5-dihydro-5-oxofuran-2-acetate <=> 2-Oxo-2,3-dihydrofuran-5-acetate + CO2 (R03470, EC 4.1.1.44). Catalysed by 4-carboxymuconolactone decarboxylase: ACIRUI_00370.
* D-Allose 6-phosphate <=> D-Allulose 6-phosphate (R09030, EC 5.3.1.6). Catalysed by ribose 5-phosphate isomerase B: rpiB.
* O-Phospho-L-serine <=> 3-Phosphonooxypyruvate. O-Phospho-L-serine + 2-Oxoglutarate <=> 3-Phosphonooxypyruvate + L-Glutamate (R04173, EC 2.6.1.52). Catalysed by phosphoserine aminotransferase: serC (ACIRUI_04820).
* 2,3,4,5-Tetrahydrodipicolinate <=> (2S,4S)-4-Hydroxy-2,3,4,5-tetrahydrodipicolinate. 2,3,4,5-Tetrahydrodipicolinate + NAD+ + H2O <=> (2S,4S)-4-Hydroxy-2,3,4,5-tetrahydrodipicolinate + NADH + H+ (R04198, EC 1.17.1.8). Catalysed by 4-hydroxy-tetrahydrodipicolinate reductase: dapB (ACIRUI_16415).
* 2,3,4,5-Tetrahydrodipicolinate <=> (2S,4S)-4-Hydroxy-2,3,4,5-tetrahydrodipicolinate. 2,3,4,5-Tetrahydrodipicolinate + NADP+ + H2O <=> (2S,4S)-4-Hydroxy-2,3,4,5-tetrahydrodipicolinate + NADPH + H+ (R04199, EC 1.17.1.8). Catalysed by 4-hydroxy-tetrahydrodipicolinate reductase: dapB.
* N-Succinyl-LL-2,6-diaminoheptanedioate <=> N-Succinyl-2-L-amino-6-oxoheptanedioate. N-Succinyl-LL-2,6-diaminoheptanedioate + 2-Oxoglutarate <=> N-Succinyl-2-L-amino-6-oxoheptanedioate + L-Glutamate (R04475, EC 2.6.1.17). Catalysed by acetylornithine/N-succinyldiaminopimelate aminotransferase: ACIRUI_01725.

Modules complete in this genome:
* Pentose phosphate pathway, non-oxidative phase, fructose-6P => ribose-5P (M00007)
* Phosphate acetyltransferase-acetate kinase pathway, acetyl-CoA => acetate (M00579)
